A KEGG organism pathway
Organism: Sphingobium sp. MI1205 (Prokaryotes > Bacteria > Alphaproteobacteria > Sphingobium)
The steps and any description are KEGG's general ones. This genome's genes are matched to them by orthology.

[Reaction sequence 1]
1) Pyruvate => (S)-2-Acetolactate. (S)-2-Acetolactate + CO2 <=> 2 Pyruvate (R00226, EC 2.2.1.6). Catalysed by acetolactate synthase I/II/III large subunit: K663_06995, K663_12465; acetolactate synthase I/III small subunit: ilvH (K663_06985).
2) (S)-2-Acetolactate <=> 3-Hydroxy-3-methyl-2-oxobutanoic acid (R05071, EC 1.1.1.86). Catalysed by ketol-acid reductoisomerase: K663_06980.
3) 3-Hydroxy-3-methyl-2-oxobutanoic acid => (R)-2,3-Dihydroxy-3-methylbutanoate. (R)-2,3-Dihydroxy-3-methylbutanoate + NADP+ <=> 3-Hydroxy-3-methyl-2-oxobutanoic acid + NADPH + H+ (R04440, EC 1.1.1.86). Catalysed by ketol-acid reductoisomerase: K663_06980.
  Alternative to steps 2-3: (S)-2-Acetolactate => (R)-2,3-Dihydroxy-3-methylbutanoate. (R)-2,3-Dihydroxy-3-methylbutanoate + NADP+ <=> (S)-2-Acetolactate + NADPH + H+ (R04439, EC 1.1.1.86). Catalysed by ketol-acid reductoisomerase: K663_06980.
4) (R)-2,3-Dihydroxy-3-methylbutanoate => 3-Methyl-2-oxobutanoic acid. (R)-2,3-Dihydroxy-3-methylbutanoate <=> 3-Methyl-2-oxobutanoic acid + H2O (R04441, EC 4.2.1.9). Catalysed by dihydroxy-acid dehydratase: K663_07895, K663_09725.
5) 3-Methyl-2-oxobutanoic acid <=> L-Valine. L-Valine + 2-Oxoglutarate <=> 3-Methyl-2-oxobutanoic acid + L-Glutamate (R01214, EC 2.6.1.42). Catalysed by branched-chain amino acid aminotransferase: K663_15530.
6) New starting compound: 2-Oxobutanoate => (S)-2-Aceto-2-hydroxybutanoate. Pyruvate + 2-Oxobutanoate <=> (S)-2-Aceto-2-hydroxybutanoate + CO2 (R08648, EC 2.2.1.6). Catalysed by acetolactate synthase I/II/III large subunit: K663_06995, K663_12465; acetolactate synthase I/III small subunit: ilvH.
7) (S)-2-Aceto-2-hydroxybutanoate <=> (R)-3-Hydroxy-3-methyl-2-oxopentanoate (R05069, EC 1.1.1.86). Catalysed by ketol-acid reductoisomerase: K663_06980.
8) (R)-3-Hydroxy-3-methyl-2-oxopentanoate => (R)-2,3-Dihydroxy-3-methylpentanoate. (R)-2,3-Dihydroxy-3-methylpentanoate + NADP+ <=> (R)-3-Hydroxy-3-methyl-2-oxopentanoate + NADPH + H+ (R05068, EC 1.1.1.86). Catalysed by ketol-acid reductoisomerase: K663_06980.
9) (R)-2,3-Dihydroxy-3-methylpentanoate => (S)-3-Methyl-2-oxopentanoic acid. (R)-2,3-Dihydroxy-3-methylpentanoate <=> (S)-3-Methyl-2-oxopentanoic acid + H2O (R05070, EC 4.2.1.9). Catalysed by dihydroxy-acid dehydratase: K663_07895, K663_09725.
10) (S)-3-Methyl-2-oxopentanoic acid <=> L-Isoleucine. L-Isoleucine + 2-Oxoglutarate <=> (S)-3-Methyl-2-oxopentanoic acid + L-Glutamate (R02199, EC 2.6.1.42). Catalysed by branched-chain amino acid aminotransferase: K663_15530.

[Reaction sequence 2]
1) Oxaloacetate + Acetyl-CoA => Citrate. Citrate + CoA <=> Acetyl-CoA + H2O + Oxaloacetate (R00351, EC 2.3.3.1). Catalysed by citrate synthase: K663_10690.
2) Citrate => Isocitrate. Citrate <=> cis-Aconitate + H2O (R01325, EC 4.2.1.3). Catalysed by aconitate hydratase: K663_06000. Then: Isocitrate <=> cis-Aconitate + H2O (R01900, EC 4.2.1.3). Catalysed by aconitate hydratase: K663_06000. Alternatively: Citrate <=> Isocitrate (R01324, EC 4.2.1.3). Catalysed by aconitate hydratase: K663_06000.
3) Isocitrate => 2-Oxoglutarate. Isocitrate + NADP+ <=> Oxalosuccinate + NADPH + H+ (R01899, EC 1.1.1.42). Catalysed by isocitrate dehydrogenase: K663_05390. Then: Oxalosuccinate <=> 2-Oxoglutarate + CO2 (R00268, EC 1.1.1.42). Catalysed by isocitrate dehydrogenase: K663_05390. Alternatively: Isocitrate + NADP+ <=> 2-Oxoglutarate + CO2 + NADPH + H+ (R00267, EC 1.1.1.42). Catalysed by isocitrate dehydrogenase: K663_05390.

[Reaction sequence 3]
1) L-Glutamate => N-Acetyl-L-glutamate. Acetyl-CoA + L-Glutamate <=> CoA + N-Acetyl-L-glutamate (R00259, EC 2.3.1.1). Catalysed by glutamate N-acetyltransferase / amino-acid N-acetyltransferase: argJ (K663_07615).
2) N-Acetyl-L-glutamate => N-Acetyl-L-glutamate 5-phosphate. ATP + N-Acetyl-L-glutamate <=> ADP + N-Acetyl-L-glutamate 5-phosphate (R02649, EC 2.7.2.8). Catalysed by acetylglutamate kinase: K663_13715.
3) N-Acetyl-L-glutamate 5-phosphate => N-Acetyl-L-glutamate 5-semialdehyde. N-Acetyl-L-glutamate 5-semialdehyde + Orthophosphate + NADP+ <=> N-Acetyl-L-glutamate 5-phosphate + NADPH + H+ (R03443, EC 1.2.1.38). Catalysed by N-acetyl-gamma-glutamyl-phosphate reductase: K663_11175.
4) N-Acetyl-L-glutamate 5-semialdehyde => N-Acetylornithine. N-Acetylornithine + 2-Oxoglutarate <=> N-Acetyl-L-glutamate 5-semialdehyde + L-Glutamate (R02283, EC 2.6.1.11). Catalysed by acetylornithine/N-succinyldiaminopimelate aminotransferase: argD (K663_13035).
5) N-Acetylornithine => L-Ornithine. N-Acetylornithine + L-Glutamate <=> L-Ornithine + N-Acetyl-L-glutamate (R02282, EC 2.3.1.35). Catalysed by glutamate N-acetyltransferase / amino-acid N-acetyltransferase: argJ.

[Reaction sequence 4]
1) 3-Methyl-2-oxobutanoic acid + Acetyl-CoA => alpha-Isopropylmalate. alpha-Isopropylmalate + CoA <=> Acetyl-CoA + 3-Methyl-2-oxobutanoic acid + H2O (R01213, EC 2.3.3.13). Catalysed by 2-isopropylmalate synthase: K663_06965.
2) alpha-Isopropylmalate => (2R,3S)-3-Isopropylmalate. alpha-Isopropylmalate <=> 2-Isopropylmaleate + H2O (R03968, EC 4.2.1.33). Catalysed by 3-isopropylmalate/(R)-2-methylmalate dehydratase large subunit: K663_13425, K663_20533; 3-isopropylmalate/(R)-2-methylmalate dehydratase small subunit: leuD (K663_13420), K663_20528. Then: (2R,3S)-3-Isopropylmalate <=> 2-Isopropylmaleate + H2O (R04001, EC 4.2.1.33). Catalysed by 3-isopropylmalate/(R)-2-methylmalate dehydratase large subunit: K663_13425, K663_20533; 3-isopropylmalate/(R)-2-methylmalate dehydratase small subunit: leuD, K663_20528.
3) (2R,3S)-3-Isopropylmalate => 4-Methyl-2-oxopentanoate. (2R,3S)-3-Isopropylmalate + NAD+ <=> (2S)-2-Isopropyl-3-oxosuccinate + NADH + H+ (R04426, EC 1.1.1.85). Catalysed by 3-isopropylmalate dehydrogenase: K663_10825. Then: 4-Methyl-2-oxopentanoate + CO2 <=> (2S)-2-Isopropyl-3-oxosuccinate (R01652). Non-enzymatic.

[Reaction sequence 5]
1) L-Aspartate => 4-Phospho-L-aspartate. ATP + L-Aspartate <=> ADP + 4-Phospho-L-aspartate (R00480, EC 2.7.2.4). Catalysed by aspartate kinase: K663_04125, K663_18951.
2) 4-Phospho-L-aspartate => L-Aspartate 4-semialdehyde. L-Aspartate 4-semialdehyde + Orthophosphate + NADP+ <=> 4-Phospho-L-aspartate + NADPH + H+ (R02291, EC 1.2.1.11). Catalysed by aspartate-semialdehyde dehydrogenase: K663_07690.
3) L-Aspartate 4-semialdehyde => L-2,4-Diaminobutanoate. L-Glutamate + L-Aspartate 4-semialdehyde <=> 2-Oxoglutarate + L-2,4-Diaminobutanoate (R06977, EC 2.6.1.76). Catalysed by diaminobutyrate-2-oxoglutarate transaminase: K663_18936.
4) L-2,4-Diaminobutanoate => N(gamma)-Acetyldiaminobutyrate. L-2,4-Diaminobutanoate + Acetyl-CoA <=> N(gamma)-Acetyldiaminobutyrate + CoA (R06978, EC 2.3.1.178). Catalysed by L-2,4-diaminobutyric acid acetyltransferase: K663_18931.
5) N(gamma)-Acetyldiaminobutyrate => Ectoine. N(gamma)-Acetyldiaminobutyrate <=> H2O + Ectoine (R06979, EC 4.2.1.108). Catalysed by L-ectoine synthase: ectC (K663_18941).

[Reaction sequence 6 (genes listed for only part of it)]
1) Pyruvate => (R)-2-Methylmalate. Reaction R07399. No gene is listed for this step.
2) (R)-2-Methylmalate => 2-Methylmaleate. (R)-2-Methylmalate <=> 2-Methylmaleate + H2O (R03896, EC 4.2.1.35). Catalysed by 3-isopropylmalate/(R)-2-methylmalate dehydratase large subunit: K663_13425, K663_20533; 3-isopropylmalate/(R)-2-methylmalate dehydratase small subunit: leuD, K663_20528.
3) 2-Methylmaleate => D-erythro-3-Methylmalate. 2-Methylmaleate + H2O <=> D-erythro-3-Methylmalate (R03898, EC 4.2.1.35). Catalysed by 3-isopropylmalate/(R)-2-methylmalate dehydratase large subunit: K663_13425, K663_20533; 3-isopropylmalate/(R)-2-methylmalate dehydratase small subunit: leuD, K663_20528.
4) D-erythro-3-Methylmalate => 2-Oxobutanoate. 2-Oxobutanoate + CO2 + NADH + H+ <=> D-erythro-3-Methylmalate + NAD+ (R00994, EC 1.1.1.85). Catalysed by 3-isopropylmalate dehydrogenase: K663_10825.

[Further reactions]
  Links 2-Oxoglutarate + L-Phenylalanine and L-Glutamate + Phenylpyruvate. L-Phenylalanine + 2-Oxoglutarate <=> Phenylpyruvate + L-Glutamate (R00694, EC 2.6.1.1). Catalysed by aspartate aminotransferase: K663_14375.
  Links 2-Oxoglutarate + L-Tyrosine and L-Glutamate + 3-(4-Hydroxyphenyl)pyruvate. L-Tyrosine + 2-Oxoglutarate <=> 3-(4-Hydroxyphenyl)pyruvate + L-Glutamate (R00734, EC 2.6.1.1). Catalysed by aspartate aminotransferase: K663_14375.
  2-Oxoglutarate => Succinyl-CoA. 2-Oxoglutarate + CoA + NAD+ <=> Succinyl-CoA + CO2 + NADH + H+ (R08549, EC 1.2.1.105). Catalysed by 2-oxoglutarate dehydrogenase E1 component: sucA (K663_05340); dihydrolipoyl dehydrogenase: K663_05350, K663_09825; 2-oxoglutarate dehydrogenase E2 component (dihydrolipoamide succinyltransferase): K663_05345.
  2-Oxoadipate => Glutaryl-CoA. 2-Oxoadipate + CoA + NAD+ <=> Glutaryl-CoA + CO2 + NADH + H+ (R01933, EC 1.2.1.-). Catalysed by dihydrolipoyl dehydrogenase: K663_05350, K663_09825; 2-oxoglutarate dehydrogenase E2 component (dihydrolipoamide succinyltransferase): K663_05345.
  Pyruvate => Acetyl-CoA. Pyruvate + CoA + NAD+ <=> Acetyl-CoA + CO2 + NADH + H+ (R00209, EC 1.2.1.104). Catalysed by pyruvate dehydrogenase E1 component subunit alpha: K663_06925; pyruvate dehydrogenase E1 component subunit beta: K663_06930; pyruvate dehydrogenase E1 component: K663_16080; dihydrolipoyl dehydrogenase: K663_05350, K663_09825; pyruvate dehydrogenase E2 component (dihydrolipoyllysine-residue acetyltransferase): K663_09835, K663_16085.
  3-Methyl-2-oxobutanoic acid => 2-Methylpropanoyl-CoA. 3-Methyl-2-oxobutanoic acid + CoA + NAD+ <=> 2-Methylpropanoyl-CoA + CO2 + NADH + H+ (R01210, EC 1.2.1.25). Catalysed by 2-oxoisovalerate dehydrogenase E1 component subunit alpha: K663_11035; 2-oxoisovalerate dehydrogenase E1 component subunit beta: K663_11025; dihydrolipoyl dehydrogenase: K663_05350, K663_09825; 2-oxoisovalerate dehydrogenase E2 component (dihydrolipoyl transacylase): K663_11020.
  2-Oxobutanoate <=> (S)-2-Aminobutanoate. (S)-2-Aminobutanoate + 2-Oxoglutarate <=> 2-Oxobutanoate + L-Glutamate (R10991, EC 2.6.1.42). Catalysed by branched-chain amino acid aminotransferase: K663_15530.
  (S)-3-Methyl-2-oxopentanoic acid => (S)-2-Methylbutanoyl-CoA. (S)-3-Methyl-2-oxopentanoic acid + CoA + NAD+ <=> (S)-2-Methylbutanoyl-CoA + CO2 + NADH + H+ (R03171, EC 1.2.1.25). Catalysed by 2-oxoisovalerate dehydrogenase E1 component subunit alpha: K663_11035; 2-oxoisovalerate dehydrogenase E1 component subunit beta: K663_11025; dihydrolipoyl dehydrogenase: K663_05350, K663_09825; 2-oxoisovalerate dehydrogenase E2 component (dihydrolipoyl transacylase): K663_11020.
  Oxaloacetate <=> L-Aspartate. L-Aspartate + 2-Oxoglutarate <=> Oxaloacetate + L-Glutamate (R00355, EC 2.6.1.1). Catalysed by aspartate aminotransferase: K663_14375.
  alpha-Isopropylmalate => (2R,3S)-3-Isopropylmalate. (2R,3S)-3-Isopropylmalate <=> alpha-Isopropylmalate (R10170, EC 4.2.1.33). Catalysed by 3-isopropylmalate/(R)-2-methylmalate dehydratase large subunit: K663_13425, K663_20533; 3-isopropylmalate/(R)-2-methylmalate dehydratase small subunit: leuD, K663_20528.
  (2R,3S)-3-Isopropylmalate => 4-Methyl-2-oxopentanoate. (2R,3S)-3-Isopropylmalate + NAD+ <=> 4-Methyl-2-oxopentanoate + CO2 + NADH + H+ (R10052, EC 1.1.1.85). Catalysed by 3-isopropylmalate dehydrogenase: K663_10825.
  4-Methyl-2-oxopentanoate <=> L-Leucine. L-Leucine + 2-Oxoglutarate <=> 4-Methyl-2-oxopentanoate + L-Glutamate (R01090, EC 2.6.1.42). Catalysed by branched-chain amino acid aminotransferase: K663_15530.
  4-Methyl-2-oxopentanoate => 3-Methylbutanoyl-CoA. 4-Methyl-2-oxopentanoate + CoA + NAD+ <=> 3-Methylbutanoyl-CoA + CO2 + NADH + H+ (R01651, EC 1.2.1.25). Catalysed by 2-oxoisovalerate dehydrogenase E1 component subunit alpha: K663_11035; 2-oxoisovalerate dehydrogenase E1 component subunit beta: K663_11025; dihydrolipoyl dehydrogenase: K663_05350, K663_09825; 2-oxoisovalerate dehydrogenase E2 component (dihydrolipoyl transacylase): K663_11020.
  2-(2'-Methylthio)ethylmalic acid <=> 3-(2'-Methylthio)ethylmalic acid (R08620, EC 4.2.1.170). Catalysed by 3-isopropylmalate/(R)-2-methylmalate dehydratase large subunit: K663_13425, K663_20533.
  Links 2-Oxo-5-methylthiopentanoic acid and Homomethionine. 2-Oxo-5-methylthiopentanoic acid + L-Amino acid <=> Homomethionine + 2-Oxo acid (R08622, EC 2.6.1.-). Catalysed by branched-chain amino acid aminotransferase: K663_15530.
  2-(3'-Methylthio)propylmalic acid <=> 3-(3'-Methylthio)propylmalic acid (R08624, EC 4.2.1.170). Catalysed by 3-isopropylmalate/(R)-2-methylmalate dehydratase large subunit: K663_13425, K663_20533.
  Links 2-Oxo-6-methylthiohexanoic acid and Dihomomethionine. 2-Oxo-6-methylthiohexanoic acid + L-Amino acid <=> Dihomomethionine + 2-Oxo acid (R08626, EC 2.6.1.-). Catalysed by branched-chain amino acid aminotransferase: K663_15530.
  2-(4'-Methylthio)butylmalic acid <=> 3-(4'-Methylthio)butylmalic acid (R08628, EC 4.2.1.170). Catalysed by 3-isopropylmalate/(R)-2-methylmalate dehydratase large subunit: K663_13425, K663_20533.
  2-(5'-Methylthio)pentylmalic acid <=> 3-(5'-Methylthio)pentylmalic acid (R08634, EC 4.2.1.170). Catalysed by 3-isopropylmalate/(R)-2-methylmalate dehydratase large subunit: K663_13425, K663_20533.
  2-(6'-Methylthio)hexylmalic acid <=> 3-(6'-Methylthio)hexylmalic acid (R08641, EC 4.2.1.170). Catalysed by 3-isopropylmalate/(R)-2-methylmalate dehydratase large subunit: K663_13425, K663_20533.
  2-(7'-Methylthio)heptylmalic acid <=> 3-(7'-Methylthio)heptylmalic acid (R08645, EC 4.2.1.170). Catalysed by 3-isopropylmalate/(R)-2-methylmalate dehydratase large subunit: K663_13425, K663_20533.

Name of this pathway: 2-Oxocarboxylic acid metabolism - Sphingobium sp. MI1205
KEGG pathway spmi01210
Class: Pathway map

[Modules complete in this genome]
  Valine/isoleucine biosynthesis, pyruvate => valine / 2-oxobutanoate => isoleucine (M00019)
  Ornithine biosynthesis, glutamate => ornithine (M00028)
  Ectoine biosynthesis, aspartate => ectoine (M00033)
  Citrate cycle, first carbon oxidation, oxaloacetate => 2-oxoglutarate (M00010)
  Citrate cycle, second carbon oxidation, 2-oxoglutarate => oxaloacetate (M00011)
  Leucine biosynthesis, 2-oxoisovalerate => 2-oxoisocaproate (M00432)
  Pyruvate oxidation, pyruvate => acetyl-CoA (M00307)
